A KEGG organism pathway
Organism: Cupriavidus sp. DF5525 (Prokaryotes > Bacteria > Betaproteobacteria > Cupriavidus)
Derived from the reference map by orthology, which does not show that the pathway is active here.
Only part of this genome's gene assignments is listed here.

Genes:
* mraY (ABNX08_018875): phospho-N-acetylmuramoyl-pentapeptide-transferase [K01000; EC 2.7.8.13]
* murF (ABNX08_018880): UDP-N-acetylmuramoyl-tripeptide--D-alanyl-D-alanine ligase [K01929; EC 6.3.2.10]

This pathway is Vancomycin resistance - Cupriavidus sp. DF5525.
KEGG pathway cupd01502
Class: Human Diseases > Drug resistance: antimicrobial

Vancomycin (VCM) is a glycopeptide antibiotic agent that inhibits the synthesis of peptidolgycan in the production of bacterial cell walls. It is active in most Gram-positive bacteria and acts by binding to the D-Ala-D-Ala C-terminus of pentapeptide, thus blocking the addition of subunits to the peptidoglycan backbone. The resistance to VCM was first described among enterococci in the late 1980s in Europe. Subsequently, vancomycin-resistant enteococci (VRE) have been observed in many countries. The genes encoding resistance are carried on plasmids that can tranfer themselves from cell to cell and on tranponsons that can jump from plamids to the chromosome. Up to now, at least six resistance operon types are characterized, namely VanA, VanB, VanC, VanD, VanE and VanG. The VanA and VanB operons are detected on plasmids or in the chromosome, whereas the rest are found in the chromosome. In addition, Streptomyces, which is non-pathogenic, non-glycopeptide-producing actinomycete, also shows high-level resistance to VCM. In Streptomyces, novel genes (vanK and vanJ) are characterized with no counterparts found in the resistance clusters of pathogenic bacteria. The expression of vancomycin resistance pathway is induced by the VanS-VanR two component system, and D-Ala-D-Lac or D-Ala-D-Ser dipsipeptides are formed in place of D-Ala-D-Ala dipeptide. Thus, VCM cannot bind to pentadepsipeptide[D-Lac] or pentadepsipeptide[D-Ser]. The D-Ala-D-Lac variation shows high levels of resistance to VCM, especially in VanA type, wheras the D-Ala-D-Ser variation shows low levels of resistance. The modified pepidoglycan can interact with cross-linking enzymes (PBPs), thus cell wall is successfully formed.
